One subsystem of iPfu, Genome-scale metabolic model of Pyrococcus furiosus Strain DSM 3638 (zhanglab/GEM-iPfu), a genome-scale metabolic model of an organism or community that the file does not name: 3 reactions and 1 gene.

1. Thermal degradation of NADP+
   2 H2O + NADP => Phosphate + Proton (H+) + Nicotinamide + ADP-ribose  (cytosol)
   Evidence: PMID 20803196, 28652302
   Note: "degradation at 50 oC"

2. Nicotinamide deamidase (Nm deamidase), EC 3.5.1.19
   H2O + Nicotinamide <=> Ammonia + Nicotinate  (cytosol)
   Genes: PF1105
   Evidence: PMID 29555696

3. Thermal degradation of NAD+
   H2O + NAD => Proton (H+) + Nicotinamide + ADP-ribose  (cytosol)
   Evidence: PMID 20803196, 28652302
   Note: "have been proved by Literature"

Subsystem: "Nicotinate and nicotinamide metabolism"